Phosphatidylethanolamine Biosynthesis PE(20:4(5Z,8Z,11Z,14Z)/20:5(5Z,8Z,11Z,14Z,17Z)) (SMP0071644, PW072660)

Organism: Mus musculus
Category: Metabolite Pathway / Metabolic
Propagated by homology from PW016439

Description:
Phosphatidylethanolamines (PE) are a class of phospholipids that incorporate a phosphoric acid headgroup into a diacylglycerol backbone. They are the second most abundant phospholipid in eukaryotic cell membranes, and contrary to phosphatidylcholine, it is concentrated with phosphatidylserine in the cell membrane's inner leaflet. In the visualization, all enzymes that are dark green in colour are membrane-localized. The first pathway synthesizes phosphatidylethanolamine from ethanolamine via the Kennedy pathway. First, the cytosol-localized enzyme choline/ethanolamine kinase catalyzes the conversion of choline into phosphocholine. Second, choline-phosphate cytidylyltransferase, localized to the endoplasmic reticulum membrane, catalyzes the conversion of phosphocholine to CDP-choline. Last, choline/ethanolaminephosphotransferase catalyzes phosphatidylcholine biosynthesis from CDP-choline. It requires either magnesium or manganese ions as cofactors. Phosphatidylethanolamine is also synthesized from phosphatidylserine at the mitochondrial inner membrane by phosphatidylserine decarboxylase. Phosphatidylserine, itself, is synthesized using a base-exchange reaction with phosphatidylcholine. This reaction is catalyzed by phosphatidylserine synthase which is located in the endoplasmic reticulum membrane.

Reactions and transport:
1. Ethanolamine + Adenosine triphosphate => Adenosine diphosphate + Hydrogen Ion + O-Phosphoethanolamine; catalysed by Choline kinase alpha (Chka); EC 2.7.1.82
2. Cytidine triphosphate + O-Phosphoethanolamine => CDP-Ethanolamine + Pyrophosphate; catalysed by Ethanolamine-phosphate cytidylyltransferase (Pcyt2); EC 2.7.7.14
3. CDP-Ethanolamine + DG(20:4(5Z,8Z,11Z,14Z)/20:5(5Z,8Z,11Z,14Z,17Z)/0:0) => Cytidine monophosphate + PE(20:4(5Z,8Z,11Z,14Z)/20:5(5Z,8Z,11Z,14Z,17Z)); catalysed by Choline/ethanolaminephosphotransferase 1 (Cept1)
4. Transport: PE(20:4(5Z,8Z,11Z,14Z)/20:5(5Z,8Z,11Z,14Z,17Z)) [Endoplasmic Reticulum Membrane] => PE(20:4(5Z,8Z,11Z,14Z)/20:5(5Z,8Z,11Z,14Z,17Z)) [Mitochondrial Inner Membrane]
5. L-Serine + PC(20:4(5Z,8Z,11Z,14Z)/20:5(5Z,8Z,11Z,14Z,17Z)) => PS(20:4(5Z,8Z,11Z,14Z)/20:5(5Z,8Z,11Z,14Z,17Z)) + Choline; catalysed by Phosphatidylserine synthase 1 (Ptdss1); EC 2.7.8.-
6. Transport: PS(20:4(5Z,8Z,11Z,14Z)/20:5(5Z,8Z,11Z,14Z,17Z)) [Endoplasmic Reticulum Membrane] => PS(20:4(5Z,8Z,11Z,14Z)/20:5(5Z,8Z,11Z,14Z,17Z)) [Mitochondrial Inner Membrane]
7. PS(20:4(5Z,8Z,11Z,14Z)/20:5(5Z,8Z,11Z,14Z,17Z)) => Carbon dioxide + PE(20:4(5Z,8Z,11Z,14Z)/20:5(5Z,8Z,11Z,14Z,17Z)); catalysed by Phosphatidylserine decarboxylase proenzyme, mitochondrial (Pisd)

Linked pathways:
Phosphatidylcholine Biosynthesis via PC(20:4(5Z,8Z,11Z,14Z)/20:5(5Z,8Z,11Z,14Z,17Z))

Proteins:
Phosphatidylserine synthase 1 (Ptdss1, Q99LH2); Ethanolamine-phosphate cytidylyltransferase (Pcyt2, Q922E4); Choline kinase alpha (Chka, O54804); Choline/ethanolaminephosphotransferase 1 (Cept1, Q8BGS7); Phosphatidylserine decarboxylase proenzyme, mitochondrial (Pisd, Q8BSF4)

Metabolites:
Adenosine diphosphate; Adenosine triphosphate; CDP-Ethanolamine; Carbon dioxide; Choline; Cytidine monophosphate; Cytidine triphosphate; DG(20:4(5Z,8Z,11Z,14Z)/20:5(5Z,8Z,11Z,14Z,17Z)/0:0); Ethanolamine; Hydrogen Ion; L-Serine; O-Phosphoethanolamine; PC(20:4(5Z,8Z,11Z,14Z)/20:5(5Z,8Z,11Z,14Z,17Z)); PE(20:4(5Z,8Z,11Z,14Z)/20:5(5Z,8Z,11Z,14Z,17Z)); PS(20:4(5Z,8Z,11Z,14Z)/20:5(5Z,8Z,11Z,14Z,17Z)); Pyrophosphate

References:
PMID 19468303, PMID 15489334, PMID 15161093, PMID 21183079, PMID 10432300, PMID 16141072, PMID 6862014